One subsystem of Path2Models BMID000000141219, a genome-scale metabolic model of Staphylococcus aureus (strain Mu3 / ATCC 700698): 9 reactions and 10 genes.
The model assigns no subsystems; reactions are grouped by the KEGG pathway of their KEGG reaction, so a group may be only a fragment of its pathway. Arrows are two-way because the pipeline did not curate directions.

1. Acetyl-CoA:acetyl-CoA C-acetyltransferase, EC 2.3.1.16, 2.3.1.9
   CoA + acetoacetyl-CoA(4-) ⇌ 2 acetyl-CoA(4-)  (intracellular)
   Genes: SAHV_0351 or SAHV_0574

2. R02670, EC 1.11.1.21, 1.11.1.6
   2 H(+) + 2 hydrogen peroxide + 2 superoxide + Cinnavalininate ⇌ 2 3-hydroxyanthranilate + 4 dioxygen  (intracellular)
   Genes: SAHV_1323

3. 5-hydroxyindoleacetaldehyde:oxygen oxidoreductase, EC 1.2.3.1
   H(+) + (5-hydroxyindol-3-yl)acetate + hydrogen peroxide ⇌ (5-hydroxyindol-3-yl)acetaldehyde + H2O + dioxygen  (intracellular)
   Genes: SAHV_0166 or SAHV_1905 or SAHV_2106

4. 5-Hydroxyindoleacetaldehyde:NAD+ oxidoreductase, EC 1.2.1.3
   2 H(+) + NADH(2-) + (5-hydroxyindol-3-yl)acetate ⇌ (5-hydroxyindol-3-yl)acetaldehyde + H2O + NAD(+)  (intracellular)
   Genes: SAHV_0166 or SAHV_1905 or SAHV_2106

5. (S)-3-Hydroxybutanoyl-CoA:NAD+ oxidoreductase, EC 1.1.1.157, 1.1.1.211, 1.1.1.35
   H(+) + NADH(2-) + acetoacetyl-CoA(4-) ⇌ (S)-3-hydroxybutanoyl-CoA(4-) + NAD(+)  (intracellular)
   Genes: SAHV_0231

6. 2-oxoadipate dehydrogenase complex, EC 1.2.1.52, 1.2.4.2, 1.8.1.4, 2.3.1.61
   CoA + 2-oxoadipate(2-) + NAD(+) ⇌ NADH(2-) + CO(2) + glutaryl-CoA(5-)  (intracellular)
   Genes: SAHV_1401

7. Glutaryl-CoA:(acceptor) 2,3-oxidoreductase (decarboxylating), EC 1.3.8.6, 1.3.99.7
   CO(2) + crotonoyl-CoA(4-) + a reduced electron-transfer flavoprotein ⇌ Electron-transferring flavoprotein + glutaryl-CoA(5-)  (intracellular)
   Genes: SAHV_0232

8. 3-(indol-3-yl)pyruvate carboxy-lyase [(2-indol-3-yl)acetaldehyde-forming], EC 4.1.1.43, 4.1.1.74
   H(+) + 3-(indol-3-yl)pyruvate ⇌ CO(2) + indole-3-acetaldehyde  (intracellular)
   Genes: SAHV_0187

9. Indole-3-acetaldehyde:NAD+ oxidoreductase, EC 1.2.1.3
   H2O + indole-3-acetaldehyde + NAD(+) ⇌ 2 H(+) + NADH(2-) + indole-3-acetate  (intracellular)
   Genes: SAHV_0166 or SAHV_1905 or SAHV_2106

Genes: SAHV_0231, SAHV_0351, SAHV_0574, SAHV_0232, SAHV_1323, SAHV_0187, SAHV_1401, SAHV_0166, SAHV_1905, SAHV_2106

Subsystem: Tryptophan metabolism